One subsystem of AGORA2 Salmonella enterica subsp enterica serovar Newport str CVM 19536, a genome-scale metabolic model of Salmonella enterica subsp enterica serovar Newport str CVM 19536, version 2.01: 16 reactions and 27 genes.

- 5-hydroxy-L-tryptophan + H+ => CO2 + Serotonin in the cytosol. 5-Hydroxy-L-Tryptophan Decarboxy-Lyase (EC 4.1.1.28), encoded by WP_001005548.1 or SEEN536_RS44805. MetaNetX MNXR95078.
- 5-hydroxykynurenine + H+ => 5-Hydroxykynurenamine + CO2 in the cytosol. 5-Hydroxykynurenamine Decarboxy-Lyase (EC 4.1.1.28), encoded by SEEN536_RS44805 or WP_001005548.1. MetaNetX MNXR279.
- 2 Acetyl-CoA <=> Acetoacetyl-CoA + CoA in the cytosol. Acetyl Coenzyme A C-Acetyltransferase (EC 2.3.1.9), encoded by (SEEN536_RS42020 or WP_000438778.1 or SEEN536_RS28495 or WP_001248130.1) or (SEEN536_RS42020 or WP_000665984.1 or SEEN536_RS29735 or SEEN536_RS28495). Rhea 21039; KEGG R00238; MetaNetX MNXR95194.
- chorismate + L-glutamine => anthranilate + L-glutamate + H+ + Pyruvate in the cytosol. anthranilate synthase (EC 4.1.3.27), encoded by 859196.3.2018_1.peg or 859196.3.2019_2_5.peg. MetaNetX MNXR32743.
- anthranilate + 5-Phospho-alpha-D-ribose 1-diphosphate => Diphosphate + N-(5-Phospho-D-ribosyl)anthranilate in the cytosol. anthranilate phosphoribosyltransferase (EC 2.4.2.18), encoded by 859196.3.2019_2_5.peg. MetaNetX MNXR68365.
- N-(5-Phospho-D-ribosyl)anthranilate <=> 1-(2-Carboxyphenylamino)-1-deoxy-D-ribulose 5-phosphate in the cytosol. phosphoribosylanthranilate isomerase (EC 5.3.1.24), encoded by 859196.3.2020_9_6.peg. MetaNetX MNXR4422.
- 1-(2-Carboxyphenylamino)-1-deoxy-D-ribulose 5-phosphate + H+ => C-(3-Indolyl)-glycerol 3-phosphate + CO2 + H2O in the cytosol. indole-3-glycerol-phosphate synthase (EC 4.1.1.48), encoded by 859196.3.2020_9_6.peg. MetaNetX MNXR3091.
- C-(3-Indolyl)-glycerol 3-phosphate + L-serine => Glyceraldehyde 3-phosphate + H2O + L-tryptophan in the cytosol. tryptophan synthase (indoleglycerol phosphate) (EC 4.2.1.20), encoded by 859196.3.2021_11.peg or 859196.3.2022_10.peg. MetaNetX MNXR7565.
- C-(3-Indolyl)-glycerol 3-phosphate <=> Glyceraldehyde 3-phosphate + Indole in the cytosol. (1S,2R)-1-C-(indol-3-yl)glycerol 3-phosphate (EC 4.2.1.20), encoded by (SEEN536_RS33290 and SEEN536_RS33285) or SEEN536_RS37710. MetaNetX MNXR9546.
- Indole + L-serine => H2O + L-tryptophan in the cytosol. tryptophan synthase (indole) (EC 4.2.1.122, 4.2.1.20), encoded by (SEEN536_RS33285 and SEEN536_RS33290) or SEEN536_RS37710.
- H+ + L-tryptophan => CO2 + Tryptamine in the cytosol. L-Tryptophan Decarboxy-Lyase (EC 4.1.1.28), encoded by WP_001005548.1 or SEEN536_RS44805. Rhea 30342; KEGG R00685; MetaNetX MNXR101250.
- chorismate + Ammonium => anthranilate + H2O + H+ + Pyruvate in the cytosol. anthranilate synthase 2 (EC 4.1.3.27), encoded by (SEEN536_RS33275 and SEEN536_RS33270) or (SEEN536_RS37690 or WP_000052223.1). MetaNetX MNXR81688.
- 5-(beta-Formylethyl)-4,6-dihydroxypicolinate + H2O + NADP+ <=> 5-(beta-Carboxyethyl)-4,6-dihydroxypicolinate + 2 H+ + NADPH in the cytosol. 5-(2-Formylethyl)-4,6-dihydroxypicolinate: NADP+ Oxidoreductase, encoded by SEEN536_RS43080 or WP_001289141.1 or WP_000799940.1.
- 5-(beta-Formylethyl)-4,6-dihydroxypicolinate + H2O + NAD+ <=> 5-(beta-Carboxyethyl)-4,6-dihydroxypicolinate + 2 H+ + NADH in the cytosol. 5-(2-Formylethyl)-4,6-dihydroxypicolinate: NAD+ Oxidoreductase, encoded by WP_000799940.1 or WP_001289141.1 or SEEN536_RS43080.
- 2 3-hydroxyanthranilate + 4 O2 => Cinnavalininate + 2 Hydrogen peroxide + 4 H+ + 2 superoxide in the cytosol. Catalase (EC 1.11.1.6), encoded by WP_000019102.1 or SEEN536_RS44865 or SEEN536_RS37060. KEGG R02670.
- cis,cis-2-amino-3-(3-oxoprop-1-enyl)but-2-enedioate + H+ => 2-aminomuconate 6-semialdehyde(1-) + CO2 in the cytosol. Picolinic Acid Decarboxylase (EC 4.1.1.45), encoded by WP_001265689.1. Rhea 16560; KEGG R04323; MetaNetX MNXR102410.

Subsystem: Tryptophan metabolism